One subsystem of Bordetella_SEED_model (SystemsBioinformatics/pub-data), a genome-scale metabolic model of an organism or community that the file does not name: 3 reactions and 6 genes.
The model file names no subsystems; reactions are grouped by the subsystem or pathway that their identifiers have in BiGG, VMH, KEGG or MetaCyc, so a group may be only a fragment of its pathway.

reaction | equation | compartment | EC | gene rule | PMID
ATP glycerol 3 phosphotransferase | ATP + Glycerol ⇌ H+ + ADP + Glycerol-3-phosphate | cytosol_0 | 2.7.1.30 | BP3825 | -
Glycerol NAD plus oxidoreductase | NAD + Glycerol ⇌ H+ + NADH + D-Glyceraldehyde | cytosol_0 | 1.1.1.-, 1.1.1.1, 1.1.1.21 | BP2601 or BP2820 | -
D Glyceraldehyde NAD plus oxidoreductase | H2O + NAD + D-Glyceraldehyde → 2 H+ + NADH + Glycerate | cytosol_0 | 1.2.1.3 | BP0360 or BP2303 or BP2157 | -

Genes: BP3825, BP2601, BP2820, BP0360, BP2303, BP2157

Subsystem: Glycerolipid metabolism